Pathway: Streptomycin biosynthesis - Lactococcus lactis subsp. lactis Il1403
KEGG pathway lla00521
Organism: Lactococcus lactis subsp. lactis Il1403 (Prokaryotes > Bacteria > Bacilli > Lactococcus)
The steps and any description are KEGG's general ones. This genome's genes are matched to them by orthology.
Class: Metabolism > Biosynthesis of other secondary metabolites

Streptomycin is an aminocyclitol-aminoglycoside antibiotic produced by Streptomyces griseus. Streptomycin consists of aminocyclitol (streptidine), 6-deoxyhexose (streptose), and N-methyl-L-glucosamine moieties, which are formed by independent biosynthetic pathways. All of the moieties are derived from D-glucose. The streptidine moiety is synthesized via myo-inositol, which is then oxidized at C-1 and transaminated to give scyllo-inosamine. After phosphorylation, the compound is transamidinated by arginine. The same procedure is repeated at the C-3 position. The streptose moiety is made from D-glucose via a dTDP-glucose pathway. The exact biosynthetic route for the N-methyl-L-glucosamine moiety is unknown, though the biosynthetic gene cluster have been proposed.

dTDP-L-Rha biosynthesis, Glc-1P => dTDP-L-Rha (module M00793, complete in this genome):
1. D-Glucose 1-phosphate => dTDP-glucose. dTTP + D-Glucose 1-phosphate <=> Diphosphate + dTDP-glucose (R02328, EC 2.7.7.24). Catalysed by glucose-1-phosphate thymidylyltransferase: rmlA (L197041).
2. dTDP-glucose => dTDP-4-oxo-6-deoxy-D-glucose. dTDP-glucose <=> dTDP-4-oxo-6-deoxy-D-glucose + H2O (R06513, EC 4.2.1.46). Catalysed by dTDP-glucose 4,6-dehydratase: rmlB (L199221).
3. dTDP-4-oxo-6-deoxy-D-glucose <=> dTDP-4-dehydro-beta-L-rhamnose (R06514, EC 5.1.3.13). Catalysed by dTDP-4-dehydrorhamnose 3,5-epimerase: cpsM (L198323).
4. dTDP-4-dehydro-beta-L-rhamnose => dTDP-L-rhamnose. dTDP-L-rhamnose + NADP+ <=> dTDP-4-dehydro-beta-L-rhamnose + NADPH + H+ (R02777, EC 1.1.1.133). Catalysed by dTDP-4-dehydrorhamnose reductase: rmlC (L320).

Further reactions:
- 1D-myo-Inositol 3-phosphate => myo-Inositol. 1D-myo-Inositol 3-phosphate + H2O <=> myo-Inositol + Orthophosphate (R01187, EC 3.1.3.25). Catalysed by myo-inositol-1(or 4)-monophosphatase: yfdE (L133367).
- D-Glucose => D-Glucose 6-phosphate. ATP + D-Glucose <=> ADP + D-Glucose 6-phosphate (R00299, EC 2.7.1.2). Catalysed by glucokinase: glk (L84096).

Modules complete in this genome:
- dTDP-L-Rha biosynthesis, Glc-1P => dTDP-L-Rha (M00793)
